Tropane, piperidine and pyridine alkaloid biosynthesis in Chlamydia trachomatis L2b/8200/07
Subsystem of Path2Models BMID000000142329, a genome-scale metabolic model of Chlamydia trachomatis L2b/8200/07. It holds 1 reaction and 1 gene.
The model assigns no subsystems; reactions are grouped by the KEGG pathway of their KEGG reaction, so a group may be only a fragment of its pathway. Arrows are two-way because the pipeline did not curate directions.

reaction | equation | compartment | EC | gene rule | PMID
L-Phenylalanine:2-oxoglutarate aminotransferase | 2-oxoglutarate + L-phenylalanine ⇌ keto-phenylpyruvate + L-glutamate | intracellular | 2.6.1.1, 2.6.1.24, 2.6.1.42, 2.6.1.5, 2.6.1.57, 2.6.1.58, 2.6.1.60, 2.6.1.7, 2.6.1.9 | MetaCyc_GJU4_672_MONOMER | -